Exchange and demand reactions in Eggerthella lenta DSM 2243
Subsystem of 479437.5 (emmamglass/PATHGENN), a genome-scale metabolic model of Eggerthella lenta DSM 2243. It holds 43 reactions.

Boundary reactions, extracellular, both ways: L-Arginine; L-Cysteine; Mn2+; L-Methionine; Pyridoxol; Folate; L-Valine; Co2+; L-Tyrosine; Riboflavin; L-Leucine; Cl-; Nicotinamide; Ca2+; Cytosine; PAN; L-Tryptophan; Thyminose; L-Histidine; HYXN; Phosphate; L-Lysine; K+; L-Glutamate; L-Isoleucine; Na+; BIOT; L-Proline; Mg; Fe2+; L-Alanine; L-Asparagine; L-Aspartate; L-Glutamine; Glycine; L-Phenylalanine; L-Serine; L-Threonine; D-Glucose.
Boundary reactions, cytosol, both ways: Nitrate; Sulfate; N2.
Boundary reactions, cytosol, leaves the system: Biomass.